One subsystem of SRR9274614.asm1 (Gibbons-Lab/2021_microbiome_course_data), a genome-scale metabolic model of an organism or community that the file does not name: 5 reactions and 4 genes.
The model file names no subsystems; reactions are grouped by the subsystem or pathway that their identifiers have in BiGG, VMH, KEGG or MetaCyc, so a group may be only a fragment of its pathway.

reaction | equation | compartment | EC | gene rule | PMID
DCMP deaminase | DCMP + H2O + H+ -> DUMP + Ammonium | cytosol | 3.5.4.12 | k141_133_437 | -
DCTP deaminase | CTP + H2O + H+ -> Ammonium + UTP | cytosol | 3.5.4.13 | k141_50_13 | -
RNTR4_2 | Reduced FMN + UTP -> DUTP + FMN C17H19N4O9P + H2O | cytosol | - | k141_71_25 | -
Pyruvate kinase(5) | H+ + IDP + Phosphoenolpyruvate -> ITP + Pyruvate | cytosol | 2.7.1.40 | k141_111_192 | -
RNTR3_2 | CTP + Reduced FMN -> DCTP + FMN C17H19N4O9P + H2O | cytosol | - | k141_71_25 | -

Subsystem: Pyrimidine metabolism